Purine and Pyrimidine Biosynthesis in an organism or community that the file does not name
Subsystem of JX_bin_5_pep (JianfengLiu1/Biohydrogen_GEMs_iMeta), a genome-scale metabolic model of an organism or community that the file does not name. It holds 27 reactions and 19 genes.
The model file names no subsystems; reactions are grouped by the subsystem or pathway that their identifiers have in BiGG, VMH, KEGG or MetaCyc, so a group may be only a fragment of its pathway.

1. Phosphoribosylaminoimidazole carboxylase (mutase rxn) (AIRC3), EC 5.4.99.18
   5-amino-1-(5-phospho-D-ribosyl)imidazole-4-carboxylate <-> 5-phosphoribosyl-5-carboxyaminoimidazole  (cytosol)
   Genes: JX_bin_5_GM000596

2. Aspartate carbamoyltransferase (ASPCT), EC 2.1.3.2
   L-Aspartate + Carbamoyl phosphate -> N-Carbamoyl-L-aspartate + H+ + Phosphate  (cytosol)
   Genes: JX_bin_5_GM000487 or JX_bin_5_GM001253

3. Dihydroorotase (DHORTS), EC 3.5.2.3
   (S)-Dihydroorotate + H2O <-> N-Carbamoyl-L-aspartate + H+  (cytosol)
   Genes: JX_bin_5_GM001252

4. MNXR70450 (BARB)
   H2O + NAD+ + Uracil <-> Barbiturate + H+ + NADH  (cytosol)

5. CTP synthase (glutamine) (CTPS2), EC 6.3.4.2
   ATP + L-Glutamine + H2O + UTP -> ADP + CTP + L-Glutamate + 2 H+ + Phosphate  (cytosol)
   Genes: JX_bin_5_GM001359

6. Dihydroorotic acid (menaquinone-8) (DHORD5)
   (S)-Dihydroorotate + Menaquinone 8 -> Menaquinol 8 + Orotate  (cytosol)
   Genes: JX_bin_5_GM001250 and JX_bin_5_GM001251

7. Orotate phosphoribosyltransferase (ORPT), EC 2.4.2.10
   Orotidine 5'-phosphate + Diphosphate <-> Orotate + 5-Phospho-alpha-D-ribose 1-diphosphate  (cytosol)
   Genes: JX_bin_5_GM001193

8. Glutamine phosphoribosyldiphosphate amidotransferase (GLUPRT), EC 2.4.2.14
   L-Glutamine + H2O + 5-Phospho-alpha-D-ribose 1-diphosphate -> L-Glutamate + Diphosphate + 5-Phospho-beta-D-ribosylamine  (cytosol)
   Genes: JX_bin_5_GM001663

9. Phosphoribosylglycinamide synthase (PRAGSr), EC 6.3.4.13
   ATP + Glycine + 5-Phospho-beta-D-ribosylamine <-> ADP + N1-(5-Phospho-D-ribosyl)glycinamide + H+ + Phosphate  (cytosol)
   Genes: JX_bin_5_GM001665 or JX_bin_5_GM001668

10. Phosphoribosylglycinamide formyltransferase (GARFT), EC 2.1.2.2
   10-Formyltetrahydrofolate + N1-(5-Phospho-D-ribosyl)glycinamide <-> N2-Formyl-N1-(5-phospho-D-ribosyl)glycinamide + H+ + 5,6,7,8-Tetrahydrofolate  (cytosol)
   Genes: JX_bin_5_GM001665 or JX_bin_5_GM001666 or JX_bin_5_GM001668

11. Phosphoribosylformylglycinamidine synthase (PRFGS), EC 6.3.5.3
   ATP + N2-Formyl-N1-(5-phospho-D-ribosyl)glycinamide + L-Glutamine + H2O -> ADP + 2-(Formamido)-N1-(5-phospho-D-ribosyl)acetamidine + L-Glutamate + 2 H+ + Phosphate  (cytosol)
   Genes: JX_bin_5_GM000467

12. Phosphoribosylaminoimidazole synthase (PRAIS), EC 6.3.3.1
   ATP + 2-(Formamido)-N1-(5-phospho-D-ribosyl)acetamidine -> ADP + 5-amino-1-(5-phospho-D-ribosyl)imidazole + H+ + Phosphate  (cytosol)
   Genes: JX_bin_5_GM001665 or JX_bin_5_GM001668

13. Phosphoribosylaminoimidazole carboxylase (AIRC2), EC 6.3.4.18
   5-amino-1-(5-phospho-D-ribosyl)imidazole + ATP + Bicarbonate -> 5-phosphoribosyl-5-carboxyaminoimidazole + ADP + H+ + Phosphate  (cytosol)
   Genes: JX_bin_5_GM000596

14. Phosphoribosylaminoimidazolecarboxamide formyltransferase (AICART), EC 2.1.2.3
   10-Formyltetrahydrofolate + 5-Amino-1-(5-Phospho-D-ribosyl)imidazole-4-carboxamide <-> 5-Formamido-1-(5-phospho-D-ribosyl)imidazole-4-carboxamide + 5,6,7,8-Tetrahydrofolate  (cytosol)
   Genes: JX_bin_5_GM001667

15. IMP cyclohydrolase (IMPC), EC 2.1.2.3, 3.5.4.10
   H2O + IMP <-> 5-Formamido-1-(5-phospho-D-ribosyl)imidazole-4-carboxamide  (cytosol)
   Genes: JX_bin_5_GM001667

16. GAR transformylase-T (GART), EC 2.1.2.-
   ATP + Formate + N1-(5-Phospho-D-ribosyl)glycinamide -> ADP + N2-Formyl-N1-(5-phospho-D-ribosyl)glycinamide + H+ + Phosphate  (cytosol)
   Genes: JX_bin_5_GM001666

17. Dihydoorotic acid dehydrogenase  irreversible (DHORDi), EC 1.3.99.11
   (S)-Dihydroorotate + O2 -> Hydrogen peroxide + Orotate  (cytosol)
   Genes: JX_bin_5_GM001250

18. IMP dehydrogenase (IMPD), EC 1.1.1.205
   H2O + IMP + NAD+ -> H+ + NADH + Xanthosine 5'-phosphate  (cytosol)
   Genes: JX_bin_5_GM001176

19. GMP synthase (GMPS), EC 6.3.5.2
   ATP + Ammonium + Xanthosine 5'-phosphate -> AMP + GMP + 2 H+ + Diphosphate  (cytosol)
   Genes: JX_bin_5_GM001660

20. Guanylate kinase  GMPdATP (GK2), EC 2.7.4.8
   DATP + GMP <-> DADP + GDP  (cytosol)
   Genes: JX_bin_5_GM001907

21. GMP synthase (GMPS2), EC 6.3.5.2
   ATP + L-Glutamine + H2O + Xanthosine 5'-phosphate -> AMP + L-Glutamate + GMP + 2 H+ + Diphosphate  (cytosol)
   Genes: JX_bin_5_GM001660

22. Orotidine-5'-phosphate decarboxylase (OMPDC), EC 4.1.1.23
   H+ + Orotidine 5'-phosphate -> CO2 + UMP  (cytosol)
   Genes: JX_bin_5_GM001615

23. Phosphoribosylaminoimidazolesuccinocarboxamide synthase (PRASCSi), EC 6.3.2.6
   5-amino-1-(5-phospho-D-ribosyl)imidazole-4-carboxylate + L-Aspartate + ATP -> (S)-2-[5-Amino-1-(5-phospho-D-ribosyl)imidazole-4-carboxamido]succinate + ADP + H+ + Phosphate  (cytosol)
   Genes: JX_bin_5_GM001834

24. Adenylosuccinate lyase (ADSL2r), EC 4.3.2.2
   (S)-2-[5-Amino-1-(5-phospho-D-ribosyl)imidazole-4-carboxamido]succinate <-> 5-Amino-1-(5-Phospho-D-ribosyl)imidazole-4-carboxamide + Fumarate  (cytosol)

25. Adenylsuccinate lyase (ADSL1r), EC 4.3.2.2
   N6-(1,2-Dicarboxyethyl)-AMP <-> AMP + Fumarate  (cytosol)

26. Fumarate dependent DHORD (DHORDfum), EC 1.3.98.1
   (S)-Dihydroorotate + Fumarate -> Orotate + Succinate  (cytosol)

27. Adenylosuccinate synthase (ADSS), EC 6.3.4.4
   IMP + L-Aspartate + GTP -> N6-(1,2-Dicarboxyethyl)-AMP + GDP + 2 H+ + Phosphate  (cytosol)

Genes: JX_bin_5_GM001667, JX_bin_5_GM000596, JX_bin_5_GM000487, JX_bin_5_GM001253, JX_bin_5_GM001359, JX_bin_5_GM001250, JX_bin_5_GM001251, JX_bin_5_GM001252, JX_bin_5_GM001665, JX_bin_5_GM001666, JX_bin_5_GM001668, JX_bin_5_GM001907, JX_bin_5_GM001663, JX_bin_5_GM001660, JX_bin_5_GM001176, JX_bin_5_GM001615, JX_bin_5_GM001193, JX_bin_5_GM001834, JX_bin_5_GM000467